One subsystem of Path2Models BMID000000141091, a genome-scale metabolic model of halophilic archaeon DL31: 1 reaction and 1 gene.
The model assigns no subsystems; reactions are grouped by the KEGG pathway of their KEGG reaction, so a group may be only a fragment of its pathway. Arrows are two-way because the pipeline did not curate directions.

- H2O + perillyl aldehyde + NAD(+) ⇌ 2 H(+) + NADH(2-) + perillate in the intracellular. Aldehyde:NAD+ oxidoreductase (EC 1.2.1.3), encoded by Halar_1036.

Subsystem: Limonene and pinene degradation